# Cardiolipin Biosynthesis CL(22:6(4Z,7Z,10Z,13Z,16Z,19Z)/14:0/16:1(9Z)/20:2(11Z,14Z)) (SMP0673851)

Organism: Rattus norvegicus
Category: Metabolite Pathway / Metabolic
Propagated by homology from SMP02

## Description
Cardiolipin (CL) is an important component of the inner mitochondrial membrane where it constitutes about 20% of the total lipid composition. It is essential for the optimal function of numerous enzymes that are involved in mitochondrial energy metabolism (Wikipedia). Cardiolipin biosynthesis occurs mainly in the mitochondria, but there also exists an alternative synthesis route for CDP-diacylglycerol that takes place in the endoplasmic reticulum. This second route may supplement this pathway. All membrane-localized enzymes are coloured dark green in the image. First, dihydroxyacetone phosphate (or glycerone phosphate) from glycolysis is used by the cytosolic enzyme glycerol-3-phosphate dehydrogenase [NAD(+)] to synthesize sn-glycerol 3-phosphate. Second, the mitochondrial outer membrane enzyme glycerol-3-phosphate acyltransferase esterifies an acyl-group to the sn-1 position of sn-glycerol 3-phosphate to form 1-acyl-sn-glycerol 3-phosphate (lysophosphatidic acid or LPA). Third, the enzyme 1-acyl-sn-glycerol-3-phosphate acyltransferase converts LPA into phosphatidic acid (PA or 1,2-diacyl-sn-glycerol 3-phosphate) by esterifying an acyl-group to the sn-2 position of the glycerol backbone. PA is then transferred to the inner mitochondrial membrane to continue cardiolipin synthesis. Fourth, magnesium-dependent phosphatidate cytidylyltransferase catalyzes the conversion of PA into CDP-diacylglycerol. Fifth, CDP-diacylglycerol--glycerol-3-phosphate 3-phosphatidyltransferase synthesizes phosphatidylglycerophosphate (PGP). Sixth, phosphatidylglycerophosphatase and protein-tyrosine phosphatase dephosphorylates PGP to form phosphatidylglycerol (PG). Last, cardiolipin synthase catalyzes the synthesis of cardiolipin by transferring a phosphatidyl group from a second CDP-diacylglycerol to PG. It requires a divalent metal cation cofactor.

## References
PMID 15057822, PMID 22673903, PMID 15489334, PMID 15632090